Fructose and mannose metabolism in Sphingomonas sp. Leaf257
Subsystem of Sphingomonas sp. Leaf257 (dtriadis/ModelSEEDpy), a genome-scale metabolic model of Sphingomonas sp. Leaf257. It holds 3 reactions and 5 genes.
The model file names no subsystems; reactions are grouped by the subsystem or pathway that their identifiers have in BiGG, VMH, KEGG or MetaCyc, so a group may be only a fragment of its pathway.

1. D-Mannose 6-phosphate 1,6-phosphomutase (rxn01329_c0), EC 5.4.2.8
   D-mannose-6-phosphate <=> D-Mannose1-phosphate  (cytosol)
   Genes: ASF14_RS01725 or ASF14_RS05595 or ASF14_RS09290

2. GTP:alpha-D-mannose-1-phosphate guanylyltransferase (rxn00641_c0), EC 2.7.7.13
   GTP + D-Mannose1-phosphate => PPi + GDP-mannose  (cytosol)
   Genes: ASF14_RS06100 or ASF14_RS10395

3. GDP:D-mannose-1-phosphate guanylyltransferase (rxn00640_c0), EC 2.7.7.22
   GDP + D-Mannose1-phosphate => Phosphate + GDP-mannose  (cytosol)
   Genes: ASF14_RS06100 or ASF14_RS10395

Genes: ASF14_RS06100, ASF14_RS10395, ASF14_RS01725, ASF14_RS05595, ASF14_RS09290